One subsystem of AGORA2 Staphylococcus aureus M2, a genome-scale metabolic model of Staphylococcus aureus M2, version 2.01: 17 reactions and 16 genes.

- ATP + 5-Phospho-alpha-D-ribose 1-diphosphate → Diphosphate + 1-(5-Phosphoribosyl)-ATP in the cytosol. ATP phosphoribosyltransferase (EC 2.4.2.17), encoded by 1233245.3.808_2.peg.
- H2O + 1-(5-Phosphoribosyl)-ATP → H+ + Diphosphate + 1-(5-Phosphoribosyl)-AMP in the cytosol. phosphoribosyl-ATP pyrophosphatase (EC 3.6.1.31), encoded by 1233245.3.800_5_4.peg.
- H2O + 1-(5-Phosphoribosyl)-AMP → 1-(5-Phosphoribosyl)-5-[(5-phosphoribosylamino)methylideneamino]imidazole-4-carboxamide in the cytosol. phosphoribosyl-AMP cyclohydrolase (EC 3.5.4.19), encoded by 1233245.3.800_5_4.peg.
- 1-(5-Phosphoribosyl)-5-[(5-phosphoribosylamino)methylideneamino]imidazole-4-carboxamide ⇌ 5-[(5-phospho-1-deoxyribulos-1-ylamino)methylideneamino]-1-(5-phosphoribosyl)imidazole-4-carboxamide in the cytosol. 1-(5-phosphoribosyl)-5-[(5-phosphoribosylamino)methylideneamino)imidazole-4-carboxamide isomerase (EC 5.3.1.16), encoded by 1233245.3.802_6.peg.
- L-glutamine + 5-[(5-phospho-1-deoxyribulos-1-ylamino)methylideneamino]-1-(5-phosphoribosyl)imidazole-4-carboxamide → 5-Amino-1-(5-Phospho-D-ribosyl)imidazole-4-carboxamide + D-erythro-1-(Imidazol-4-yl)glycerol 3-phosphate + L-glutamate + H+ in the cytosol. Imidazole-glycerol-3-phosphate synthase (EC 2.4.2.-), encoded by 1233245.3.803_7.peg.
- D-erythro-1-(Imidazol-4-yl)glycerol 3-phosphate → H2O + 3-(Imidazol-4-yl)-2-oxopropyl phosphate in the cytosol. imidazoleglycerol-phosphate dehydratase (EC 4.2.1.19), encoded by 1233245.3.804_8.peg.
- 2-Oxoglutarate + L-Histidinol phosphate ⇌ L-glutamate + 3-(Imidazol-4-yl)-2-oxopropyl phosphate in the cytosol. Histidinol-phosphate aminotransferase (EC 2.6.1.9), encoded by C679_RS0103865 and C679_RS0104390.
- H2O + L-Histidinol phosphate → L-Histidinol + phosphate in the cytosol. histidinol-phosphatase (EC 3.1.3.15), no gene assigned.
- H2O + L-Histidinol + 2 NAD+ → 3 H+ + L-histidine + 2 NADH in the cytosol. histidinol dehydrogenase (EC 1.1.1.23), encoded by 1233245.3.806_15.peg.
- L-histidine → Ammonium + Urocanate in the cytosol. Histidase (EC 4.3.1.3), encoded by C679_RS0112320.
- H2O + Urocanate → 4-Imidazolone-5-propanoate in the cytosol. Urocanase (EC 4.2.1.49), encoded by C679_RS0105415.
- 4-Imidazolone-5-propanoate + H2O → N-Formimidoyl-L-glutamate + H+ in the cytosol. Imidazolonepropionase (EC 3.5.2.7), encoded by C679_RS0105420.
- N-Formimidoyl-L-glutamate + H2O + H+ → Formamide + L-glutamate in the cytosol. formimidoylglutamase (EC 3.5.3.8), encoded by C679_RS0105400.
- L-Histidinol + NAD+ ⇌ H+ + L-Histidinal + NADH in the cytosol. L-histidinol:NAD+ oxidoreductase, encoded by C679_RS0104395.
- H2O + L-Histidinal + NAD+ → 2 H+ + L-histidine + NADH in the cytosol. L-histidinal:NAD+ oxidoreductase, encoded by C679_RS0104395.
- H2O + imidazole-4-acetaldehyde + NAD+ → 2 H+ + imidazol-4-ylacetate + NADH in the cytosol. Imidazole Acetaldeyde Dehydrogenase (EC 1.2.1.3), encoded by C679_RS0107495 or C679_RS0104835.
- H2O + Indole-3-acetamide → indole-3-acetate + Ammonium in the cytosol. iad[c] amidohydrolase (EC 3.5.1.4), encoded by C679_RS0102875.

Genes: 1233245.3.808_2.peg, C679_RS0105400, C679_RS0112320, 1233245.3.806_15.peg, C679_RS0104395, C679_RS0103865, C679_RS0104390, 1233245.3.803_7.peg, 1233245.3.804_8.peg, C679_RS0107495, C679_RS0104835, C679_RS0102875, C679_RS0105420, 1233245.3.800_5_4.peg, 1233245.3.802_6.peg, C679_RS0105415

Subsystem: Histidine metabolism